Pathway: Terpenoid backbone biosynthesis - Methanothermobacter sp. EMTCatA1
KEGG pathway mete00900
Organism: Methanothermobacter sp. EMTCatA1 (Prokaryotes > Archaea > Methanobacteriota > Methanothermobacter)
Projected from a reference pathway through KEGG orthologs, so not all of it need apply to this organism.
Class: Metabolism > Metabolism of terpenoids and polyketides

## C5 isoprenoid biosynthesis, mevalonate pathway, archaea (module M00849, complete in this genome)
(1) Acetyl-CoA <=> Acetoacetyl-CoA. 2 Acetyl-CoA <=> CoA + Acetoacetyl-CoA (R00238, EC 2.3.1.9). Catalysed by acetyl-CoA C-acetyltransferase: pcaF (tca_00760).
(2) Acetoacetyl-CoA + Acetyl-CoA => (S)-3-Hydroxy-3-methylglutaryl-CoA. (S)-3-Hydroxy-3-methylglutaryl-CoA + CoA <=> Acetyl-CoA + H2O + Acetoacetyl-CoA (R01978, EC 2.3.3.10). Catalysed by hydroxymethylglutaryl-CoA synthase: mvaS (tca_00759).
(3) (S)-3-Hydroxy-3-methylglutaryl-CoA => (R)-Mevalonate. (R)-Mevalonate + CoA + 2 NADP+ <=> (S)-3-Hydroxy-3-methylglutaryl-CoA + 2 NADPH + 2 H+ (R02082, EC 1.1.1.34). Catalysed by hydroxymethylglutaryl-CoA reductase (NADPH): tca_00533.
(4) (R)-Mevalonate => (R)-5-Phosphomevalonate. ATP + (R)-Mevalonate <=> ADP + (R)-5-Phosphomevalonate (R02245, EC 2.7.1.36). Catalysed by mevalonate kinase: galK (tca_00046).
(5) (R)-5-Phosphomevalonate => trans-Anhydromevalonate 5-phosphate. (R)-5-Phosphomevalonate <=> trans-Anhydromevalonate 5-phosphate + H2O (R12894, EC 4.2.1.182). Catalysed by phosphomecalonate degydratase small subunit: tca_01478; phosphomecalonate degydratase large subunit: tca_01372.
(6) trans-Anhydromevalonate 5-phosphate => Isopentenyl phosphate. trans-Anhydromevalonate 5-phosphate <=> Isopentenyl phosphate + CO2 (R12895, EC 4.1.1.126). Catalysed by flavin prenyltransferase: bsdB (tca_00131); anhydromevalonate phosphate decarboxylase: bsdC (tca_01347).
(7) From the product of step 3: (R)-Mevalonate => (R)-Mevalonate 3-phosphate. Reaction R10779. No gene is listed for this step.
(8) (R)-Mevalonate 3-phosphate => (R)-Mevalonate 3,5-bisphosphate. Reaction R10780. No gene is listed for this step.
(9) (R)-Mevalonate 3,5-bisphosphate => Isopentenyl phosphate. Reaction R10781. No gene is listed for this step.
(10) Isopentenyl phosphate => Isopentenyl diphosphate. ATP + Isopentenyl phosphate <=> ADP + Isopentenyl diphosphate (R10093, EC 2.7.4.26). Catalysed by isopentenyl phosphate kinase: proB (tca_00047).
(11) Isopentenyl diphosphate <=> Dimethylallyl diphosphate (R01123, EC 5.3.3.2). Catalysed by isopentenyl-diphosphate Delta-isomerase: fni (tca_00048).

## C10-C20 isoprenoid biosynthesis, bacteria (module M00364, complete in this genome)
(1) Dimethylallyl diphosphate + Isopentenyl diphosphate => Geranyl diphosphate. Dimethylallyl diphosphate + Isopentenyl diphosphate <=> Diphosphate + Geranyl diphosphate (R01658, EC 2.5.1.1). Catalysed by geranylgeranyl diphosphate synthase, type I: ispB (tca_00050).
(2) Geranyl diphosphate + Isopentenyl diphosphate => trans,trans-Farnesyl diphosphate. Geranyl diphosphate + Isopentenyl diphosphate <=> Diphosphate + trans,trans-Farnesyl diphosphate (R02003, EC 2.5.1.10). Catalysed by geranylgeranyl diphosphate synthase, type I: ispB.
(3) trans,trans-Farnesyl diphosphate + Isopentenyl diphosphate => Geranylgeranyl diphosphate. trans,trans-Farnesyl diphosphate + Isopentenyl diphosphate <=> Diphosphate + Geranylgeranyl diphosphate (R02061, EC 2.5.1.29). Catalysed by geranylgeranyl diphosphate synthase, type I: ispB.

## Further reactions
- Geranylgeranyl diphosphate => tritrans,heptacis-Undecaprenyl diphosphate. Geranylgeranyl diphosphate + 7 Isopentenyl diphosphate <=> 7 Diphosphate + tritrans,heptacis-Undecaprenyl diphosphate (R09730, EC 2.5.1.89). Catalysed by tritrans,polycis-undecaprenyl-diphosphate synthase [geranylgeranyl-diphosphate specific]: tca_00212.

## Modules complete in this genome
- C10-C20 isoprenoid biosynthesis, bacteria (M00364)
- C10-C20 isoprenoid biosynthesis, archaea (M00365)
- C5 isoprenoid biosynthesis, mevalonate pathway, archaea (M00849)
